# Cardiolipin Biosynthesis CL(i-13:0/i-14:0/i-17:0/18:2(9Z,11Z)) (SMP0057737, PW058662)

Organism: Homo sapiens
Category: Disease

## Summary
Cardiolipin (CL) is an important component of the inner mitochondrial membrane where it constitutes about 20% of the total lipid composition. It is essential for the optimal function of numerous enzymes that are involved in mitochondrial energy metabolism. (Wikipedia) Cardiolipin biosynthesis occurs mainly in the mitochondria, but there also exists an alternative synthesis route for CDP-diacylglycerol that takes place in the endoplasmic reticulum. This second route may supplement this pathway. All membrane-localized enzymes are coloured dark green in the image. First, dihydroxyacetone phosphate (or glycerone phosphate) from glycolysis is used by the cytosolic enzyme glycerol-3-phosphate dehydrogenase [NAD(+)] to synthesize sn-glycerol 3-phosphate. Second, the mitochondrial outer membrane enzyme glycerol-3-phosphate acyltransferase esterifies an acyl-group to the sn-1 position of sn-glycerol 3-phosphate to form 1-acyl-sn-glycerol 3-phosphate (lysophosphatidic acid or LPA). Third, the enzyme 1-acyl-sn-glycerol-3-phosphate acyltransferase converts LPA into phosphatidic acid (PA or 1,2-diacyl-sn-glycerol 3-phosphate) by esterifying an acyl-group to the sn-2 position of the glycerol backbone. PA is then transferred to the inner mitochondrial membrane to continue cardiolipin synthesis. Fourth, magnesium-dependent phosphatidate cytidylyltransferase catalyzes the conversion of PA into CDP-diacylglycerol. Fifth, CDP-diacylglycerol--glycerol-3-phosphate 3-phosphatidyltransferase synthesizes phosphatidylglycerophosphate (PGP). Sixth, phosphatidylglycerophosphatase and protein-tyrosine phosphatase dephosphorylates PGP to form phosphatidylglycerol (PG). Last, cardiolipin synthase catalyzes the synthesis of cardiolipin by transferring a phosphatidyl group from a second CDP-diacylglycerol to PG. It requires a divalent metal cation cofactor. Newly synthesized cardiolipins undergo remodeling, a process carried out by the enzyme tafazzin. A mutated tafazzin gene disrupts this post-synthetic remodeling and causes Barth syndrome (BTHS), an X-linked human disease (PMID: 16973164). BTHS patients seem to lack acyl specificity and consequently, many potential cardiolipin species can exist (PMID: 16226238).

## Proteins
Phosphatidate cytidylyltransferase 2 (CDS2, O95674); Cardiolipin synthase (CRLS1, Q9UJA2); CDP-diacylglycerol--glycerol-3-phosphate 3-phosphatidyltransferase, mitochondrial (PGS1, Q32NB8); Glycerol-3-phosphate acyltransferase 1, mitochondrial (GPAM, Q9HCL2); Glycerol-3-phosphate dehydrogenase [NAD(+)], cytoplasmic (GPD1, P21695); Phosphatidylglycerophosphatase and protein-tyrosine phosphatase 1 (PTPMT1, Q8WUK0); 1-acyl-sn-glycerol-3-phosphate acyltransferase epsilon (AGPAT5, Q9NUQ2)

## Metabolites
CDP-DG(i-13:0/i-14:0); CDP-DG(i-17:0/18:2(9Z,11Z)); CL(i-13:0/i-14:0/i-17:0/18:2(9Z,11Z)); Coenzyme A; Cytidine monophosphate; Cytidine triphosphate; Dihydroxyacetone phosphate; Glycerol 3-phosphate; Hydrogen Ion; Isotetradecanoyl-CoA; Isotridecanoyl-CoA; LPA(i-13:0/0:0); NAD; NADH; PA(i-13:0/i-14:0); PG(i-13:0/i-14:0); PGP(i-13:0/i-14:0); Phosphate; Pyrophosphate; Water

## Reactions
1. NADH + Dihydroxyacetone phosphate + Hydrogen Ion => NAD + Glycerol 3-phosphate; enzyme: Glycerol-3-phosphate dehydrogenase [NAD(+)], cytoplasmic (GPD1)
2. Isotridecanoyl-CoA + Glycerol 3-phosphate => Coenzyme A + LPA(i-13:0/0:0); enzyme: Glycerol-3-phosphate acyltransferase 1, mitochondrial (GPAM)
3. LPA(i-13:0/0:0) + Isotetradecanoyl-CoA => Coenzyme A + PA(i-13:0/i-14:0); enzyme: 1-acyl-sn-glycerol-3-phosphate acyltransferase epsilon (AGPAT5)
4. Cytidine triphosphate + PA(i-13:0/i-14:0) => CDP-DG(i-13:0/i-14:0) + Pyrophosphate; enzyme: Phosphatidate cytidylyltransferase 2 (CDS2); EC 2.7.7.41
5. CDP-DG(i-13:0/i-14:0) + Glycerol 3-phosphate => Cytidine monophosphate + PGP(i-13:0/i-14:0); enzyme: CDP-diacylglycerol--glycerol-3-phosphate 3-phosphatidyltransferase, mitochondrial (PGS1); EC 2.7.8.5
6. Water + PGP(i-13:0/i-14:0) => Phosphate + PG(i-13:0/i-14:0); enzyme: Phosphatidylglycerophosphatase and protein-tyrosine phosphatase 1 (PTPMT1)
7. CDP-DG(i-17:0/18:2(9Z,11Z)) + PG(i-13:0/i-14:0) => Cytidine monophosphate + CL(i-13:0/i-14:0/i-17:0/18:2(9Z,11Z)); enzyme: Cardiolipin synthase (CRLS1)

## Linked pathways
Glycolysis via Dihydroxyacetone phosphate

## References
PMID 16678169, PMID 21173190, PMID 22409430, PMID 18238778, PMID 16460752, PMID 24549054, PMID 7772607, PMID 14702039, PMID 17974005